One subsystem of Lactobacillus delbrueckii subsp. lactis strain CNRZ333 (Tjmoutinho/Lactobacillus), a genome-scale metabolic model of Lactobacillus delbrueckii subsp. lactis: 7 reactions and 5 genes.
The model file names no subsystems; reactions are grouped by the subsystem or pathway that their identifiers have in BiGG, VMH, KEGG or MetaCyc, so a group may be only a fragment of its pathway.

- H2O + NAD + D-Erythrose4-phosphate -> NADH + 2 H+ + 4-Phosphoerythronate in the cytosol. D-erythrose 4-phosphate:NAD+ oxidoreductase (EC 1.2.1.72), encoded by 29397_._9_._peg_._1171.
- ATP + Pyridoxal <-> ADP + Pyridoxal phosphate + H+ in the cytosol. ATP:pyridoxal 5'-phosphotransferase (EC 2.7.1.35), encoded by 29397_._9_._peg_._1467 or 29397_._9_._peg_._1844.
- H2O + 4-(Phosphonooxy)-threonine -> Phosphate + 4-Hydroxy-L-threonine in the cytosol. O-Phospho-4-hydroxy-L-threonine phospho-lyase (adding water) (EC 4.2.3.1), encoded by 29397_._9_._peg_._1843.
- ATP + Pyridoxol <-> ADP + H+ + Pyridoxine phosphate in the cytosol. ATP:pyridoxine 5'-phosphotransferase (EC 2.7.1.-, 2.7.1.35), encoded by 29397_._9_._peg_._1467 or 29397_._9_._peg_._1844.
- ATP + PM <-> ADP + H+ + Pyridoxamine phosphate in the cytosol. ATP:pyridoxal 5'-phosphotransferase (EC 2.7.1.35), encoded by 29397_._9_._peg_._1467 or 29397_._9_._peg_._1844.
- 2-Oxoglutarate + 4-(Phosphonooxy)-threonine <-> L-Glutamate + 2-Oxo-3-hydroxy-4-phosphobutanoate in the cytosol. O-Phospho-4-hydroxy-L-threonine:2-oxoglutarate aminotransferase (EC 2.6.1.52), encoded by 29397_._9_._peg_._595.
- L-Glutamine + Glyceraldehyde3-phosphate + D-Ribulose5-phosphate -> 3 H2O + Phosphate + Pyridoxal phosphate + L-Glutamate + H+ in the cytosol. Pyridoxal 5-phosphate synthase, no gene assigned.

Genes: 29397_._9_._peg_._1171, 29397_._9_._peg_._1467, 29397_._9_._peg_._1844, 29397_._9_._peg_._1843, 29397_._9_._peg_._595

Subsystem: Vitamin B6 metabolism